L-Cysteine Degradation (SMP0646178)

Organism: Bacteroides oleiciplenus YIT 12058
Category: Metabolite Pathway / Metabolic
Propagated by homology from SMP0002122

Description
The degradation of cysteine starts with L-cysteine reacting with l-cysteine desulfhydrase resulting in the release of a hydrogen sulfide, a hydrogen ion and a a 2-aminoprop-2-enoate. The latter compound in turn reacts spontaneously to form a 2-iminopropanoate. This compound in turn reacts spontaneously with water and a hydrogen ion resulting in the release of ammonium and pyruvate.